Arginine and proline metabolism in an organism or community that the file does not name
Subsystem of bin24.fa_assembly.RAST.mdl (vicru93/Community-scale-metabolic-modelling-in-AD), a genome-scale metabolic model of an organism or community that the file does not name. It holds 17 reactions and 20 genes.
The model file names no subsystems; reactions are grouped by the subsystem or pathway that their identifiers have in BiGG, VMH, KEGG or MetaCyc, so a group may be only a fragment of its pathway.

1. D-Proline:oxygen oxidoreductase (deaminating) (rxn02071_c0), EC 1.4.3.3
   O2 + D-Proline → H2O2 + H+ + 1-Pyrroline-2-carboxylate  (cytosol)
   Genes: bin24.fa_assembly.RAST.CDS.350 and bin24.fa_assembly.RAST.CDS.350_mRNA

2. N2-Acetyl-L-ornithine:2-oxoglutarate aminotransferase (rxn01637_c0), EC 2.6.1.11
   2-Oxoglutarate + N-Acetylornithine ⇌ L-Glutamate + 2-Acetamido-5-oxopentanoate  (cytosol)
   Genes: (bin24.fa_assembly.RAST.CDS.1381 and bin24.fa_assembly.RAST.CDS.1381_mRNA) or (bin24.fa_assembly.RAST.CDS.277 and bin24.fa_assembly.RAST.CDS.277_mRNA)

3. ATP:L-glutamate 5-phosphotransferase (rxn00179_c0), EC 2.7.2.11
   ATP + L-Glutamate → ADP + L-Glutamyl 5-phosphate  (cytosol)
   Genes: bin24.fa_assembly.RAST.CDS.2138

4. Acetyl-CoA:L-glutamate N-acetyltransferase (rxn00192_c0), EC 2.3.1.1
   Acetyl-CoA + L-Glutamate → CoA + H+ + N-Acetyl-L-glutamate  (cytosol)
   Genes: bin24.fa_assembly.RAST.CDS.768 or (bin24.fa_assembly.RAST.CDS.870_mRNA and bin24.fa_assembly.RAST.CDS.870)

5. N2-Acetyl-L-ornithine:L-glutamate N-acetyltransferase (rxn01636_c0), EC 2.3.1.35
   L-Glutamate + N-Acetylornithine ⇌ Ornithine + N-Acetyl-L-glutamate  (cytosol)
   Genes: bin24.fa_assembly.RAST.CDS.768

6. L-ornithine carboxy-lyase (putrescine-forming) (rxn00470_c0), EC 4.1.1.17
   Ornithine + H+ → CO2 + Putrescine  (cytosol)

7. Carbamoyl-phosphate:L-ornithine carbamoyltransferase (rxn01019_c0), EC 2.1.3.3
   Ornithine + Carbamoylphosphate → Phosphate + H+ + Citrulline  (cytosol)

8. ATP:N-acetyl-L-glutamate 5-phosphotransferase (rxn01917_c0), EC 2.7.2.8
   ATP + N-Acetyl-L-glutamate ⇌ ADP + n-acetylglutamyl-phosphate  (cytosol)
   Genes: bin24.fa_assembly.RAST.CDS.276 and bin24.fa_assembly.RAST.CDS.276_mRNA

9. N-acetyl-L-glutamate-5-semialdehyde:NADP+ 5-oxidoreductase (phosphrylating) (rxn02465_c0), EC 1.2.1.38
   NADPH + H+ + n-acetylglutamyl-phosphate → NADP + Phosphate + 2-Acetamido-5-oxopentanoate  (cytosol)
   Genes: bin24.fa_assembly.RAST.CDS.767 and bin24.fa_assembly.RAST.CDS.767_mRNA

10. L-arginine carboxy-lyase (agmatine-forming) (rxn00405_c0), EC 4.1.1.19
   L-Arginine + H+ → CO2 + Agmatine  (cytosol)
   Genes: bin24.fa_assembly.RAST.CDS.269 and bin24.fa_assembly.RAST.CDS.269_mRNA

11. L-Proline:NADP+ 5-oxidoreductase (rxn00931_c0), EC 1.5.1.2
   NADP + L-Proline ⇌ NADPH + 2 H+ + 1-Pyrroline-5-carboxylate  (cytosol)
   Genes: bin24.fa_assembly.RAST.CDS.489 and bin24.fa_assembly.RAST.CDS.489_mRNA

12. L-Proline:NAD+ 5-oxidoreductase (rxn00929_c0), EC 1.5.1.2
   NAD + L-Proline ⇌ NADH + 2 H+ + 1-Pyrroline-5-carboxylate  (cytosol)
   Genes: bin24.fa_assembly.RAST.CDS.489 and bin24.fa_assembly.RAST.CDS.489_mRNA

13. cis-4-Hydroxy-D-proline:oxygen oxidoreductase (deaminating) (rxn02946_c0), EC 1.4.3.3
   O2 + cis-4-Hydroxy-D-proline → H2O2 + H+ + 1-Pyrroline-4-hydroxy-2-carboxylate  (cytosol)
   Genes: bin24.fa_assembly.RAST.CDS.350 and bin24.fa_assembly.RAST.CDS.350_mRNA

14. 4-Aminobutyraldehyde:NAD+ oxidoreductase (rxn01459_c0), EC 1.2.1.3
   H2O + NADP + 4-Aminobutanal → NADPH + 2 H+ + GABA  (cytosol)
   Genes: bin24.fa_assembly.RAST.CDS.1756 and bin24.fa_assembly.RAST.CDS.1756_mRNA

15. 4-aminobutanal:NAD+ 1-oxidoreductase (rxn01851_c0), EC 1.2.1.-, 1.2.1.3, 1.2.1.19
   H2O + NAD + 4-Aminobutanal → NADH + 2 H+ + GABA  (cytosol)
   Genes: bin24.fa_assembly.RAST.CDS.1756 and bin24.fa_assembly.RAST.CDS.1756_mRNA

16. L-glutamate 5-semialdehyde dehydratase (spontaneous) (rxn02374_c0)
   L-Glutamate5-semialdehyde → H2O + H+ + 1-Pyrroline-5-carboxylate  (cytosol)

17. rxn05129 (rxn05129_c0)
   Phosphocreatine → Phosphate + Creatinine  (cytosol)

Genes: bin24.fa_assembly.RAST.CDS.2138, bin24.fa_assembly.RAST.CDS.768, bin24.fa_assembly.RAST.CDS.870_mRNA, bin24.fa_assembly.RAST.CDS.870, bin24.fa_assembly.RAST.CDS.350, bin24.fa_assembly.RAST.CDS.350_mRNA, bin24.fa_assembly.RAST.CDS.1381, bin24.fa_assembly.RAST.CDS.1381_mRNA, bin24.fa_assembly.RAST.CDS.277, bin24.fa_assembly.RAST.CDS.277_mRNA, bin24.fa_assembly.RAST.CDS.269, bin24.fa_assembly.RAST.CDS.269_mRNA, bin24.fa_assembly.RAST.CDS.276, bin24.fa_assembly.RAST.CDS.276_mRNA, bin24.fa_assembly.RAST.CDS.489, bin24.fa_assembly.RAST.CDS.489_mRNA, bin24.fa_assembly.RAST.CDS.1756, bin24.fa_assembly.RAST.CDS.1756_mRNA, bin24.fa_assembly.RAST.CDS.767, bin24.fa_assembly.RAST.CDS.767_mRNA